Transport in an organism or community that the file does not name (part 61 of 103)
Subsystem of modelKMX_galactosidase (edkerk/pcSecYeastSpecies), a genome-scale metabolic model of an organism or community that the file does not name. It holds 21473 reactions and 269 genes.
The model file names no subsystems; reactions are grouped by the subsystem or pathway that their identifiers have in BiGG, VMH, KEGG or MetaCyc, so a group may be only a fragment of its pathway.

reaction | equation | compartment | EC | gene rule | PMID
r_1260_10_complex_formation | KLMA_50290_folding [cell envelope] → r 1260 10 complex [cytoplasm] | several | - | - | -
r_1276_5_complex_formation | KLMA_50290_folding [cell envelope] → r 1276 5 complex [cytoplasm] | several | - | - | -
r_1277_5_complex_formation | KLMA_50290_folding [cell envelope] → r 1277 5 complex [cytoplasm] | several | - | - | -
r_1278_5_complex_formation | KLMA_50290_folding [cell envelope] → r 1278 5 complex [cytoplasm] | several | - | - | -
r_1288_5_complex_formation | KLMA_50290_folding [cell envelope] → r 1288 5 complex [cytoplasm] | several | - | - | -
r_1307_5_complex_formation | KLMA_50290_folding [cell envelope] → r 1307 5 complex [cytoplasm] | several | - | - | -
r_1308_5_complex_formation | KLMA_50290_folding [cell envelope] → r 1308 5 complex [cytoplasm] | several | - | - | -
Importing KLMA_50295 into n | KLMA 50295 peptide [cytoplasm] → KLMA 50295 peptide [nucleus] | several | - | - | -
export KLMA_50295 subunit from n | KLMA 50295 subunit [nucleus] → KLMA 50295 subunit [cytoplasm] | several | - | - | -
Importing KLMA_50297 into m | KLMA 50297 peptide [cytoplasm] → KLMA 50297 peptide [mitochondrion] | several | - | - | -
export KLMA_50297 subunit from m | KLMA 50297 subunit [mitochondrion] → KLMA 50297 subunit [cytoplasm] | several | - | - | -
Importing KLMA_50301 into m | KLMA 50301 peptide [cytoplasm] → KLMA 50301 peptide [mitochondrion] | several | - | - | -
export KLMA_50301 subunit from m | KLMA 50301 subunit [mitochondrion] → KLMA 50301 subunit [cytoplasm] | several | - | - | -
KLMA_50327 Signal peptidase | H2O [cytoplasm] + KLMA 50327 translocate 3 [cytoplasm] → KLMA_50327 [endoplasmic reticulum] + KLMA_50327_sp [endoplasmic reticulum] | several | - | - | -
KLMA_50327_OG_EROG_Pmt2p_Pmt5p_Pmt1p_Pmt6p_Pmt4p_Pmt3p_complex ER O-glycosylation | dolichyl D-mannosyl phosphate [endoplasmic reticulum] + KLMA_50327 [endoplasmic reticulum] → dolichyl phosphate[endoplasmic reticulum] + KLMA_50327_OG_M1 [endoplasmic reticulum] | several | - | - | -
KLMA_50327_OG_M1_ERNG_NG_OSTC_complex ER N-glycosylation | 5 Glucose(3)Mannose(9)GlucoseNAc(2)-PP-dolichol [endoplasmic reticulum] + KLMA_50327_OG_M1 [endoplasmic reticulum] → 5 dolichyl phosphate[endoplasmic reticulum] + KLMA_50327_OG_M1_G3M9 [endoplasmic reticulum] | several | - | - | -
KLMA_50327_export sp to cytosol | KLMA_50327_sp [endoplasmic reticulum] → KLMA 50327 sp [cytoplasm] | several | - | - | -
KLMA_50327_OG_M1_M9_Survaliancecplx formation of misfoled protein_Yos9p_Hrd1p_Hrd3p | 8 Ubiquitin for Transfer [cytoplasm] + KLMA_50327_OG_M1_M9_misf_G5 [endoplasmic reticulum] → 8 Ubiquitin [cytoplasm] + KLMA 50327 OG M1 M9 misf G6 [cytoplasm] | several | - | - | -
KLMA 50327 OG M1 M9 ERAD sec Dsk2p Rad23p Png1p Uba1p complex | KLMA 50327 OG M1 M9 misf G6 [cytoplasm] → 10 N-acetyl-alpha-D-glucosamine 1-phosphate [cytoplasm] + 36 D-mannose [endoplasmic reticulum] + KLMA 50327 misfolding [cytoplasm] | several | - | - | -
KLMA 50327 OG M1 M8 GNG G4 GOG G2 mature LDSV Arf1p Sec3p Sec5p Sec6p Sec8p Sec10p Sec15p Exo70p Exo84p Sec4p Chc1p Clc1p | H2O [cytoplasm] + GTP [cytoplasm] + KLMA 50327 OG M1 M8 GNG G4 GOG G2 mature[Golgi] [Golgi] → H+ [cytoplasm] + phosphate [cytoplasm] + GDP [cytoplasm] + KLMA_50327_folding [cell envelope] | several | - | - | -
r_1415_12_fwd_complex_formation | KLMA_50327_folding [cell envelope] → r 1415 12 fwd complex [cytoplasm] | several | - | - | -
r_1415_12_rvs_complex_formation | KLMA_50327_folding [cell envelope] → r 1415 12 rvs complex [cytoplasm] | several | - | - | -
r_1435_12_fwd_complex_formation | KLMA_50327_folding [cell envelope] → r 1435 12 fwd complex [cytoplasm] | several | - | - | -
r_1435_12_rvs_complex_formation | KLMA_50327_folding [cell envelope] → r 1435 12 rvs complex [cytoplasm] | several | - | - | -
r_1436_12_fwd_complex_formation | KLMA_50327_folding [cell envelope] → r 1436 12 fwd complex [cytoplasm] | several | - | - | -
r_1436_12_rvs_complex_formation | KLMA_50327_folding [cell envelope] → r 1436 12 rvs complex [cytoplasm] | several | - | - | -
r_1441_12_fwd_complex_formation | KLMA_50327_folding [cell envelope] → r 1441 12 fwd complex [cytoplasm] | several | - | - | -
r_1441_12_rvs_complex_formation | KLMA_50327_folding [cell envelope] → r 1441 12 rvs complex [cytoplasm] | several | - | - | -
r_1459_12_fwd_complex_formation | KLMA_50327_folding [cell envelope] → r 1459 12 fwd complex [cytoplasm] | several | - | - | -
r_1459_12_rvs_complex_formation | KLMA_50327_folding [cell envelope] → r 1459 12 rvs complex [cytoplasm] | several | - | - | -
r_1471_12_fwd_complex_formation | KLMA_50327_folding [cell envelope] → r 1471 12 fwd complex [cytoplasm] | several | - | - | -
r_1471_12_rvs_complex_formation | KLMA_50327_folding [cell envelope] → r 1471 12 rvs complex [cytoplasm] | several | - | - | -
r_1472_12_fwd_complex_formation | KLMA_50327_folding [cell envelope] → r 1472 12 fwd complex [cytoplasm] | several | - | - | -
r_1472_12_rvs_complex_formation | KLMA_50327_folding [cell envelope] → r 1472 12 rvs complex [cytoplasm] | several | - | - | -
r_1479_12_fwd_complex_formation | KLMA_50327_folding [cell envelope] → r 1479 12 fwd complex [cytoplasm] | several | - | - | -
r_1479_12_rvs_complex_formation | KLMA_50327_folding [cell envelope] → r 1479 12 rvs complex [cytoplasm] | several | - | - | -
r_1489_12_complex_formation | KLMA_50327_folding [cell envelope] → r 1489 12 complex [cytoplasm] | several | - | - | -
r_1490_14_fwd_complex_formation | KLMA_50327_folding [cell envelope] → r 1490 14 fwd complex [cytoplasm] | several | - | - | -
r_1490_14_rvs_complex_formation | KLMA_50327_folding [cell envelope] → r 1490 14 rvs complex [cytoplasm] | several | - | - | -
r_1492_7_fwd_complex_formation | KLMA_50327_folding [cell envelope] → r 1492 7 fwd complex [cytoplasm] | several | - | - | -
r_1492_7_rvs_complex_formation | KLMA_50327_folding [cell envelope] → r 1492 7 rvs complex [cytoplasm] | several | - | - | -
r_1493_12_fwd_complex_formation | KLMA_50327_folding [cell envelope] → r 1493 12 fwd complex [cytoplasm] | several | - | - | -
r_1493_12_rvs_complex_formation | KLMA_50327_folding [cell envelope] → r 1493 12 rvs complex [cytoplasm] | several | - | - | -
r_1494_12_fwd_complex_formation | KLMA_50327_folding [cell envelope] → r 1494 12 fwd complex [cytoplasm] | several | - | - | -
r_1494_12_rvs_complex_formation | KLMA_50327_folding [cell envelope] → r 1494 12 rvs complex [cytoplasm] | several | - | - | -
KLMA_50332_Post_translation_PSTA_sec_BIP_NEFS_complex | 15 ATP [cytoplasm] + 15 H2O [cytoplasm] + KLMA 50332 translocate 3 [cytoplasm] → 15 H+ [cytoplasm] + 15 ADP [cytoplasm] + 15 phosphate [cytoplasm] + KLMA_50332 [endoplasmic reticulum] | several | - | - | -
KLMA_50332_Survaliancecplx formation of misfoled protein_Yos9p_Hrd1p_Hrd3p | 8 Ubiquitin for Transfer [cytoplasm] + KLMA_50332_misf_G5 [endoplasmic reticulum] → 8 Ubiquitin [cytoplasm] + KLMA 50332 misf G6 [cytoplasm] | several | - | - | -
KLMA 50332 mature LDSV Arf1p Sec3p Sec5p Sec6p Sec8p Sec10p Sec15p Exo70p Exo84p Sec4p Chc1p Clc1p | H2O [cytoplasm] + GTP [cytoplasm] + KLMA 50332 mature[Golgi] [Golgi] → H+ [cytoplasm] + phosphate [cytoplasm] + GDP [cytoplasm] + KLMA_50332_folding [cell envelope] | several | - | - | -
r_1310_8_fwd_complex_formation | KLMA_50332_folding [cell envelope] → r 1310 8 fwd complex [cytoplasm] | several | - | - | -
r_1310_8_rvs_complex_formation | KLMA_50332_folding [cell envelope] → r 1310 8 rvs complex [cytoplasm] | several | - | - | -
r_1360_8_fwd_complex_formation | KLMA_50332_folding [cell envelope] → r 1360 8 fwd complex [cytoplasm] | several | - | - | -
r_1360_8_rvs_complex_formation | KLMA_50332_folding [cell envelope] → r 1360 8 rvs complex [cytoplasm] | several | - | - | -
r_1478_20_fwd_complex_formation | KLMA_50332_folding [cell envelope] → r 1478 20 fwd complex [cytoplasm] | several | - | - | -
r_1478_20_rvs_complex_formation | KLMA_50332_folding [cell envelope] → r 1478 20 rvs complex [cytoplasm] | several | - | - | -
Importing KLMA_50333 into m | KLMA 50333 peptide [cytoplasm] → KLMA 50333 peptide [mitochondrion] | several | - | - | -
export KLMA_50333 subunit from m | KLMA 50333 subunit [mitochondrion] → KLMA 50333 subunit [cytoplasm] | several | - | - | -
KLMA_50360_Post_translation_PSTA_sec_BIP_NEFS_complex | 14 ATP [cytoplasm] + 14 H2O [cytoplasm] + KLMA 50360 translocate 3 [cytoplasm] → 14 H+ [cytoplasm] + 14 ADP [cytoplasm] + 14 phosphate [cytoplasm] + KLMA_50360 [endoplasmic reticulum] | several | - | - | -
KLMA_50360_Survaliancecplx formation of misfoled protein_Yos9p_Hrd1p_Hrd3p | 8 Ubiquitin for Transfer [cytoplasm] + KLMA_50360_misf_G5 [endoplasmic reticulum] → 8 Ubiquitin [cytoplasm] + KLMA 50360 misf G6 [cytoplasm] | several | - | - | -
KLMA 50360 mature LDSV Arf1p Sec3p Sec5p Sec6p Sec8p Sec10p Sec15p Exo70p Exo84p Sec4p Chc1p Clc1p | H2O [cytoplasm] + GTP [cytoplasm] + KLMA 50360 mature[Golgi] [Golgi] → H+ [cytoplasm] + phosphate [cytoplasm] + GDP [cytoplasm] + KLMA_50360_folding [cell envelope] | several | - | - | -
r_1321_8_fwd_complex_formation | KLMA_50360_folding [cell envelope] → r 1321 8 fwd complex [cytoplasm] | several | - | - | -
r_1321_8_rvs_complex_formation | KLMA_50360_folding [cell envelope] → r 1321 8 rvs complex [cytoplasm] | several | - | - | -
r_1323_8_fwd_complex_formation | KLMA_50360_folding [cell envelope] → r 1323 8 fwd complex [cytoplasm] | several | - | - | -
r_1323_8_rvs_complex_formation | KLMA_50360_folding [cell envelope] → r 1323 8 rvs complex [cytoplasm] | several | - | - | -
r_1324_8_fwd_complex_formation | KLMA_50360_folding [cell envelope] → r 1324 8 fwd complex [cytoplasm] | several | - | - | -
r_1324_8_rvs_complex_formation | KLMA_50360_folding [cell envelope] → r 1324 8 rvs complex [cytoplasm] | several | - | - | -
r_1326_7_fwd_complex_formation | KLMA_50360_folding [cell envelope] → r 1326 7 fwd complex [cytoplasm] | several | - | - | -
r_1326_7_rvs_complex_formation | KLMA_50360_folding [cell envelope] → r 1326 7 rvs complex [cytoplasm] | several | - | - | -
r_1331_8_fwd_complex_formation | KLMA_50360_folding [cell envelope] → r 1331 8 fwd complex [cytoplasm] | several | - | - | -
r_1331_8_rvs_complex_formation | KLMA_50360_folding [cell envelope] → r 1331 8 rvs complex [cytoplasm] | several | - | - | -
r_1334_8_fwd_complex_formation | KLMA_50360_folding [cell envelope] → r 1334 8 fwd complex [cytoplasm] | several | - | - | -
r_1334_8_rvs_complex_formation | KLMA_50360_folding [cell envelope] → r 1334 8 rvs complex [cytoplasm] | several | - | - | -
r_1335_8_fwd_complex_formation | KLMA_50360_folding [cell envelope] → r 1335 8 fwd complex [cytoplasm] | several | - | - | -
r_1335_8_rvs_complex_formation | KLMA_50360_folding [cell envelope] → r 1335 8 rvs complex [cytoplasm] | several | - | - | -
r_1336_8_fwd_complex_formation | KLMA_50360_folding [cell envelope] → r 1336 8 fwd complex [cytoplasm] | several | - | - | -
r_1336_8_rvs_complex_formation | KLMA_50360_folding [cell envelope] → r 1336 8 rvs complex [cytoplasm] | several | - | - | -
r_1337_8_fwd_complex_formation | KLMA_50360_folding [cell envelope] → r 1337 8 fwd complex [cytoplasm] | several | - | - | -
r_1337_8_rvs_complex_formation | KLMA_50360_folding [cell envelope] → r 1337 8 rvs complex [cytoplasm] | several | - | - | -
r_1338_8_fwd_complex_formation | KLMA_50360_folding [cell envelope] → r 1338 8 fwd complex [cytoplasm] | several | - | - | -
r_1338_8_rvs_complex_formation | KLMA_50360_folding [cell envelope] → r 1338 8 rvs complex [cytoplasm] | several | - | - | -
r_1339_8_fwd_complex_formation | KLMA_50360_folding [cell envelope] → r 1339 8 fwd complex [cytoplasm] | several | - | - | -
r_1339_8_rvs_complex_formation | KLMA_50360_folding [cell envelope] → r 1339 8 rvs complex [cytoplasm] | several | - | - | -
r_1343_8_fwd_complex_formation | KLMA_50360_folding [cell envelope] → r 1343 8 fwd complex [cytoplasm] | several | - | - | -
r_1343_8_rvs_complex_formation | KLMA_50360_folding [cell envelope] → r 1343 8 rvs complex [cytoplasm] | several | - | - | -
r_1344_8_fwd_complex_formation | KLMA_50360_folding [cell envelope] → r 1344 8 fwd complex [cytoplasm] | several | - | - | -
r_1344_8_rvs_complex_formation | KLMA_50360_folding [cell envelope] → r 1344 8 rvs complex [cytoplasm] | several | - | - | -
r_1350_8_fwd_complex_formation | KLMA_50360_folding [cell envelope] → r 1350 8 fwd complex [cytoplasm] | several | - | - | -
r_1350_8_rvs_complex_formation | KLMA_50360_folding [cell envelope] → r 1350 8 rvs complex [cytoplasm] | several | - | - | -
r_1355_8_fwd_complex_formation | KLMA_50360_folding [cell envelope] → r 1355 8 fwd complex [cytoplasm] | several | - | - | -
r_1355_8_rvs_complex_formation | KLMA_50360_folding [cell envelope] → r 1355 8 rvs complex [cytoplasm] | several | - | - | -
r_1380_8_fwd_complex_formation | KLMA_50360_folding [cell envelope] → r 1380 8 fwd complex [cytoplasm] | several | - | - | -
r_1380_8_rvs_complex_formation | KLMA_50360_folding [cell envelope] → r 1380 8 rvs complex [cytoplasm] | several | - | - | -
r_1381_8_fwd_complex_formation | KLMA_50360_folding [cell envelope] → r 1381 8 fwd complex [cytoplasm] | several | - | - | -
r_1381_8_rvs_complex_formation | KLMA_50360_folding [cell envelope] → r 1381 8 rvs complex [cytoplasm] | several | - | - | -
r_1382_9_fwd_complex_formation | KLMA_50360_folding [cell envelope] → r 1382 9 fwd complex [cytoplasm] | several | - | - | -
r_1382_9_rvs_complex_formation | KLMA_50360_folding [cell envelope] → r 1382 9 rvs complex [cytoplasm] | several | - | - | -
r_1383_3_fwd_complex_formation | KLMA_50360_folding [cell envelope] → r 1383 3 fwd complex [cytoplasm] | several | - | - | -
r_1383_3_rvs_complex_formation | KLMA_50360_folding [cell envelope] → r 1383 3 rvs complex [cytoplasm] | several | - | - | -
r_1390_8_fwd_complex_formation | KLMA_50360_folding [cell envelope] → r 1390 8 fwd complex [cytoplasm] | several | - | - | -
r_1390_8_rvs_complex_formation | KLMA_50360_folding [cell envelope] → r 1390 8 rvs complex [cytoplasm] | several | - | - | -
r_1392_8_fwd_complex_formation | KLMA_50360_folding [cell envelope] → r 1392 8 fwd complex [cytoplasm] | several | - | - | -
r_1392_8_rvs_complex_formation | KLMA_50360_folding [cell envelope] → r 1392 8 rvs complex [cytoplasm] | several | - | - | -
r_1395_7_fwd_complex_formation | KLMA_50360_folding [cell envelope] → r 1395 7 fwd complex [cytoplasm] | several | - | - | -
r_1395_7_rvs_complex_formation | KLMA_50360_folding [cell envelope] → r 1395 7 rvs complex [cytoplasm] | several | - | - | -
r_1398_8_fwd_complex_formation | KLMA_50360_folding [cell envelope] → r 1398 8 fwd complex [cytoplasm] | several | - | - | -
r_1398_8_rvs_complex_formation | KLMA_50360_folding [cell envelope] → r 1398 8 rvs complex [cytoplasm] | several | - | - | -
r_1426_7_fwd_complex_formation | KLMA_50360_folding [cell envelope] → r 1426 7 fwd complex [cytoplasm] | several | - | - | -
r_1426_7_rvs_complex_formation | KLMA_50360_folding [cell envelope] → r 1426 7 rvs complex [cytoplasm] | several | - | - | -
r_1434_7_fwd_complex_formation | KLMA_50360_folding [cell envelope] → r 1434 7 fwd complex [cytoplasm] | several | - | - | -
r_1434_7_rvs_complex_formation | KLMA_50360_folding [cell envelope] → r 1434 7 rvs complex [cytoplasm] | several | - | - | -
KLMA_50361_Post_translation_PSTA_sec_BIP_NEFS_complex | 14 ATP [cytoplasm] + 14 H2O [cytoplasm] + KLMA 50361 translocate 3 [cytoplasm] → 14 H+ [cytoplasm] + 14 ADP [cytoplasm] + 14 phosphate [cytoplasm] + KLMA_50361 [endoplasmic reticulum] | several | - | - | -
KLMA_50361_Survaliancecplx formation of misfoled protein_Yos9p_Hrd1p_Hrd3p | 8 Ubiquitin for Transfer [cytoplasm] + KLMA_50361_misf_G5 [endoplasmic reticulum] → 8 Ubiquitin [cytoplasm] + KLMA 50361 misf G6 [cytoplasm] | several | - | - | -
KLMA 50361 mature LDSV Arf1p Sec3p Sec5p Sec6p Sec8p Sec10p Sec15p Exo70p Exo84p Sec4p Chc1p Clc1p | H2O [cytoplasm] + GTP [cytoplasm] + KLMA 50361 mature[Golgi] [Golgi] → H+ [cytoplasm] + phosphate [cytoplasm] + GDP [cytoplasm] + KLMA_50361_folding [cell envelope] | several | - | - | -
r_1321_9_fwd_complex_formation | KLMA_50361_folding [cell envelope] → r 1321 9 fwd complex [cytoplasm] | several | - | - | -
r_1321_9_rvs_complex_formation | KLMA_50361_folding [cell envelope] → r 1321 9 rvs complex [cytoplasm] | several | - | - | -
r_1323_9_fwd_complex_formation | KLMA_50361_folding [cell envelope] → r 1323 9 fwd complex [cytoplasm] | several | - | - | -
r_1323_9_rvs_complex_formation | KLMA_50361_folding [cell envelope] → r 1323 9 rvs complex [cytoplasm] | several | - | - | -
r_1324_9_fwd_complex_formation | KLMA_50361_folding [cell envelope] → r 1324 9 fwd complex [cytoplasm] | several | - | - | -
r_1324_9_rvs_complex_formation | KLMA_50361_folding [cell envelope] → r 1324 9 rvs complex [cytoplasm] | several | - | - | -
r_1326_8_fwd_complex_formation | KLMA_50361_folding [cell envelope] → r 1326 8 fwd complex [cytoplasm] | several | - | - | -
r_1326_8_rvs_complex_formation | KLMA_50361_folding [cell envelope] → r 1326 8 rvs complex [cytoplasm] | several | - | - | -
r_1331_9_fwd_complex_formation | KLMA_50361_folding [cell envelope] → r 1331 9 fwd complex [cytoplasm] | several | - | - | -
r_1331_9_rvs_complex_formation | KLMA_50361_folding [cell envelope] → r 1331 9 rvs complex [cytoplasm] | several | - | - | -
r_1334_9_fwd_complex_formation | KLMA_50361_folding [cell envelope] → r 1334 9 fwd complex [cytoplasm] | several | - | - | -
r_1334_9_rvs_complex_formation | KLMA_50361_folding [cell envelope] → r 1334 9 rvs complex [cytoplasm] | several | - | - | -
r_1335_9_fwd_complex_formation | KLMA_50361_folding [cell envelope] → r 1335 9 fwd complex [cytoplasm] | several | - | - | -
r_1335_9_rvs_complex_formation | KLMA_50361_folding [cell envelope] → r 1335 9 rvs complex [cytoplasm] | several | - | - | -
r_1336_9_fwd_complex_formation | KLMA_50361_folding [cell envelope] → r 1336 9 fwd complex [cytoplasm] | several | - | - | -
r_1336_9_rvs_complex_formation | KLMA_50361_folding [cell envelope] → r 1336 9 rvs complex [cytoplasm] | several | - | - | -
r_1337_9_fwd_complex_formation | KLMA_50361_folding [cell envelope] → r 1337 9 fwd complex [cytoplasm] | several | - | - | -
r_1337_9_rvs_complex_formation | KLMA_50361_folding [cell envelope] → r 1337 9 rvs complex [cytoplasm] | several | - | - | -
r_1338_9_fwd_complex_formation | KLMA_50361_folding [cell envelope] → r 1338 9 fwd complex [cytoplasm] | several | - | - | -
r_1338_9_rvs_complex_formation | KLMA_50361_folding [cell envelope] → r 1338 9 rvs complex [cytoplasm] | several | - | - | -
r_1339_9_fwd_complex_formation | KLMA_50361_folding [cell envelope] → r 1339 9 fwd complex [cytoplasm] | several | - | - | -
r_1339_9_rvs_complex_formation | KLMA_50361_folding [cell envelope] → r 1339 9 rvs complex [cytoplasm] | several | - | - | -
r_1343_9_fwd_complex_formation | KLMA_50361_folding [cell envelope] → r 1343 9 fwd complex [cytoplasm] | several | - | - | -
r_1343_9_rvs_complex_formation | KLMA_50361_folding [cell envelope] → r 1343 9 rvs complex [cytoplasm] | several | - | - | -
r_1344_9_fwd_complex_formation | KLMA_50361_folding [cell envelope] → r 1344 9 fwd complex [cytoplasm] | several | - | - | -
r_1344_9_rvs_complex_formation | KLMA_50361_folding [cell envelope] → r 1344 9 rvs complex [cytoplasm] | several | - | - | -
r_1350_9_fwd_complex_formation | KLMA_50361_folding [cell envelope] → r 1350 9 fwd complex [cytoplasm] | several | - | - | -
r_1350_9_rvs_complex_formation | KLMA_50361_folding [cell envelope] → r 1350 9 rvs complex [cytoplasm] | several | - | - | -
r_1355_9_fwd_complex_formation | KLMA_50361_folding [cell envelope] → r 1355 9 fwd complex [cytoplasm] | several | - | - | -
r_1355_9_rvs_complex_formation | KLMA_50361_folding [cell envelope] → r 1355 9 rvs complex [cytoplasm] | several | - | - | -
r_1380_9_fwd_complex_formation | KLMA_50361_folding [cell envelope] → r 1380 9 fwd complex [cytoplasm] | several | - | - | -
r_1380_9_rvs_complex_formation | KLMA_50361_folding [cell envelope] → r 1380 9 rvs complex [cytoplasm] | several | - | - | -
r_1381_9_fwd_complex_formation | KLMA_50361_folding [cell envelope] → r 1381 9 fwd complex [cytoplasm] | several | - | - | -
r_1381_9_rvs_complex_formation | KLMA_50361_folding [cell envelope] → r 1381 9 rvs complex [cytoplasm] | several | - | - | -
r_1382_10_fwd_complex_formation | KLMA_50361_folding [cell envelope] → r 1382 10 fwd complex [cytoplasm] | several | - | - | -
r_1382_10_rvs_complex_formation | KLMA_50361_folding [cell envelope] → r 1382 10 rvs complex [cytoplasm] | several | - | - | -
r_1383_4_fwd_complex_formation | KLMA_50361_folding [cell envelope] → r 1383 4 fwd complex [cytoplasm] | several | - | - | -
r_1383_4_rvs_complex_formation | KLMA_50361_folding [cell envelope] → r 1383 4 rvs complex [cytoplasm] | several | - | - | -
r_1390_9_fwd_complex_formation | KLMA_50361_folding [cell envelope] → r 1390 9 fwd complex [cytoplasm] | several | - | - | -
r_1390_9_rvs_complex_formation | KLMA_50361_folding [cell envelope] → r 1390 9 rvs complex [cytoplasm] | several | - | - | -
r_1392_9_fwd_complex_formation | KLMA_50361_folding [cell envelope] → r 1392 9 fwd complex [cytoplasm] | several | - | - | -
r_1392_9_rvs_complex_formation | KLMA_50361_folding [cell envelope] → r 1392 9 rvs complex [cytoplasm] | several | - | - | -
r_1395_8_fwd_complex_formation | KLMA_50361_folding [cell envelope] → r 1395 8 fwd complex [cytoplasm] | several | - | - | -
r_1395_8_rvs_complex_formation | KLMA_50361_folding [cell envelope] → r 1395 8 rvs complex [cytoplasm] | several | - | - | -
r_1398_9_fwd_complex_formation | KLMA_50361_folding [cell envelope] → r 1398 9 fwd complex [cytoplasm] | several | - | - | -
r_1398_9_rvs_complex_formation | KLMA_50361_folding [cell envelope] → r 1398 9 rvs complex [cytoplasm] | several | - | - | -
r_1426_8_fwd_complex_formation | KLMA_50361_folding [cell envelope] → r 1426 8 fwd complex [cytoplasm] | several | - | - | -
r_1426_8_rvs_complex_formation | KLMA_50361_folding [cell envelope] → r 1426 8 rvs complex [cytoplasm] | several | - | - | -
r_1434_8_fwd_complex_formation | KLMA_50361_folding [cell envelope] → r 1434 8 fwd complex [cytoplasm] | several | - | - | -
r_1434_8_rvs_complex_formation | KLMA_50361_folding [cell envelope] → r 1434 8 rvs complex [cytoplasm] | several | - | - | -
KLMA_50362 Signal peptidase | H2O [cytoplasm] + KLMA 50362 translocate 3 [cytoplasm] → KLMA_50362 [endoplasmic reticulum] + KLMA_50362_sp [endoplasmic reticulum] | several | - | - | -
KLMA_50362_export sp to cytosol | KLMA_50362_sp [endoplasmic reticulum] → KLMA 50362 sp [cytoplasm] | several | - | - | -
KLMA_50362_Survaliancecplx formation of misfoled protein_Yos9p_Hrd1p_Hrd3p | 8 Ubiquitin for Transfer [cytoplasm] + KLMA_50362_misf_G5 [endoplasmic reticulum] → 8 Ubiquitin [cytoplasm] + KLMA 50362 misf G6 [cytoplasm] | several | - | - | -
KLMA 50362 mature LDSV Arf1p Sec3p Sec5p Sec6p Sec8p Sec10p Sec15p Exo70p Exo84p Sec4p Chc1p Clc1p | H2O [cytoplasm] + GTP [cytoplasm] + KLMA 50362 mature[Golgi] [Golgi] → H+ [cytoplasm] + phosphate [cytoplasm] + GDP [cytoplasm] + KLMA_50362_folding [cell envelope] | several | - | - | -
r_1321_10_fwd_complex_formation | KLMA_50362_folding [cell envelope] → r 1321 10 fwd complex [cytoplasm] | several | - | - | -
r_1321_10_rvs_complex_formation | KLMA_50362_folding [cell envelope] → r 1321 10 rvs complex [cytoplasm] | several | - | - | -
r_1323_10_fwd_complex_formation | KLMA_50362_folding [cell envelope] → r 1323 10 fwd complex [cytoplasm] | several | - | - | -
r_1323_10_rvs_complex_formation | KLMA_50362_folding [cell envelope] → r 1323 10 rvs complex [cytoplasm] | several | - | - | -
r_1324_10_fwd_complex_formation | KLMA_50362_folding [cell envelope] → r 1324 10 fwd complex [cytoplasm] | several | - | - | -
r_1324_10_rvs_complex_formation | KLMA_50362_folding [cell envelope] → r 1324 10 rvs complex [cytoplasm] | several | - | - | -
r_1326_9_fwd_complex_formation | KLMA_50362_folding [cell envelope] → r 1326 9 fwd complex [cytoplasm] | several | - | - | -
r_1326_9_rvs_complex_formation | KLMA_50362_folding [cell envelope] → r 1326 9 rvs complex [cytoplasm] | several | - | - | -
r_1331_10_fwd_complex_formation | KLMA_50362_folding [cell envelope] → r 1331 10 fwd complex [cytoplasm] | several | - | - | -
r_1331_10_rvs_complex_formation | KLMA_50362_folding [cell envelope] → r 1331 10 rvs complex [cytoplasm] | several | - | - | -
r_1334_10_fwd_complex_formation | KLMA_50362_folding [cell envelope] → r 1334 10 fwd complex [cytoplasm] | several | - | - | -
r_1334_10_rvs_complex_formation | KLMA_50362_folding [cell envelope] → r 1334 10 rvs complex [cytoplasm] | several | - | - | -
r_1335_10_fwd_complex_formation | KLMA_50362_folding [cell envelope] → r 1335 10 fwd complex [cytoplasm] | several | - | - | -
r_1335_10_rvs_complex_formation | KLMA_50362_folding [cell envelope] → r 1335 10 rvs complex [cytoplasm] | several | - | - | -
r_1336_10_fwd_complex_formation | KLMA_50362_folding [cell envelope] → r 1336 10 fwd complex [cytoplasm] | several | - | - | -
r_1336_10_rvs_complex_formation | KLMA_50362_folding [cell envelope] → r 1336 10 rvs complex [cytoplasm] | several | - | - | -
r_1337_10_fwd_complex_formation | KLMA_50362_folding [cell envelope] → r 1337 10 fwd complex [cytoplasm] | several | - | - | -
r_1337_10_rvs_complex_formation | KLMA_50362_folding [cell envelope] → r 1337 10 rvs complex [cytoplasm] | several | - | - | -
r_1338_10_fwd_complex_formation | KLMA_50362_folding [cell envelope] → r 1338 10 fwd complex [cytoplasm] | several | - | - | -
r_1338_10_rvs_complex_formation | KLMA_50362_folding [cell envelope] → r 1338 10 rvs complex [cytoplasm] | several | - | - | -
r_1339_10_fwd_complex_formation | KLMA_50362_folding [cell envelope] → r 1339 10 fwd complex [cytoplasm] | several | - | - | -
r_1339_10_rvs_complex_formation | KLMA_50362_folding [cell envelope] → r 1339 10 rvs complex [cytoplasm] | several | - | - | -
r_1343_10_fwd_complex_formation | KLMA_50362_folding [cell envelope] → r 1343 10 fwd complex [cytoplasm] | several | - | - | -
r_1343_10_rvs_complex_formation | KLMA_50362_folding [cell envelope] → r 1343 10 rvs complex [cytoplasm] | several | - | - | -
r_1344_10_fwd_complex_formation | KLMA_50362_folding [cell envelope] → r 1344 10 fwd complex [cytoplasm] | several | - | - | -
r_1344_10_rvs_complex_formation | KLMA_50362_folding [cell envelope] → r 1344 10 rvs complex [cytoplasm] | several | - | - | -
r_1350_10_fwd_complex_formation | KLMA_50362_folding [cell envelope] → r 1350 10 fwd complex [cytoplasm] | several | - | - | -
r_1350_10_rvs_complex_formation | KLMA_50362_folding [cell envelope] → r 1350 10 rvs complex [cytoplasm] | several | - | - | -
r_1355_10_fwd_complex_formation | KLMA_50362_folding [cell envelope] → r 1355 10 fwd complex [cytoplasm] | several | - | - | -
r_1355_10_rvs_complex_formation | KLMA_50362_folding [cell envelope] → r 1355 10 rvs complex [cytoplasm] | several | - | - | -
r_1380_10_fwd_complex_formation | KLMA_50362_folding [cell envelope] → r 1380 10 fwd complex [cytoplasm] | several | - | - | -
r_1380_10_rvs_complex_formation | KLMA_50362_folding [cell envelope] → r 1380 10 rvs complex [cytoplasm] | several | - | - | -
r_1381_10_fwd_complex_formation | KLMA_50362_folding [cell envelope] → r 1381 10 fwd complex [cytoplasm] | several | - | - | -
r_1381_10_rvs_complex_formation | KLMA_50362_folding [cell envelope] → r 1381 10 rvs complex [cytoplasm] | several | - | - | -
r_1382_11_fwd_complex_formation | KLMA_50362_folding [cell envelope] → r 1382 11 fwd complex [cytoplasm] | several | - | - | -
r_1382_11_rvs_complex_formation | KLMA_50362_folding [cell envelope] → r 1382 11 rvs complex [cytoplasm] | several | - | - | -
r_1383_5_fwd_complex_formation | KLMA_50362_folding [cell envelope] → r 1383 5 fwd complex [cytoplasm] | several | - | - | -
r_1383_5_rvs_complex_formation | KLMA_50362_folding [cell envelope] → r 1383 5 rvs complex [cytoplasm] | several | - | - | -
r_1390_10_fwd_complex_formation | KLMA_50362_folding [cell envelope] → r 1390 10 fwd complex [cytoplasm] | several | - | - | -
r_1390_10_rvs_complex_formation | KLMA_50362_folding [cell envelope] → r 1390 10 rvs complex [cytoplasm] | several | - | - | -
r_1392_10_fwd_complex_formation | KLMA_50362_folding [cell envelope] → r 1392 10 fwd complex [cytoplasm] | several | - | - | -
r_1392_10_rvs_complex_formation | KLMA_50362_folding [cell envelope] → r 1392 10 rvs complex [cytoplasm] | several | - | - | -
r_1395_9_fwd_complex_formation | KLMA_50362_folding [cell envelope] → r 1395 9 fwd complex [cytoplasm] | several | - | - | -
r_1395_9_rvs_complex_formation | KLMA_50362_folding [cell envelope] → r 1395 9 rvs complex [cytoplasm] | several | - | - | -
r_1398_10_fwd_complex_formation | KLMA_50362_folding [cell envelope] → r 1398 10 fwd complex [cytoplasm] | several | - | - | -
r_1398_10_rvs_complex_formation | KLMA_50362_folding [cell envelope] → r 1398 10 rvs complex [cytoplasm] | several | - | - | -
r_1426_9_fwd_complex_formation | KLMA_50362_folding [cell envelope] → r 1426 9 fwd complex [cytoplasm] | several | - | - | -
r_1426_9_rvs_complex_formation | KLMA_50362_folding [cell envelope] → r 1426 9 rvs complex [cytoplasm] | several | - | - | -
r_1434_9_fwd_complex_formation | KLMA_50362_folding [cell envelope] → r 1434 9 fwd complex [cytoplasm] | several | - | - | -
r_1434_9_rvs_complex_formation | KLMA_50362_folding [cell envelope] → r 1434 9 rvs complex [cytoplasm] | several | - | - | -
KLMA_50363_Post_translation_PSTA_sec_BIP_NEFS_complex | 14 ATP [cytoplasm] + 14 H2O [cytoplasm] + KLMA 50363 translocate 3 [cytoplasm] → 14 H+ [cytoplasm] + 14 ADP [cytoplasm] + 14 phosphate [cytoplasm] + KLMA_50363 [endoplasmic reticulum] | several | - | - | -
KLMA_50363_Survaliancecplx formation of misfoled protein_Yos9p_Hrd1p_Hrd3p | 8 Ubiquitin for Transfer [cytoplasm] + KLMA_50363_misf_G5 [endoplasmic reticulum] → 8 Ubiquitin [cytoplasm] + KLMA 50363 misf G6 [cytoplasm] | several | - | - | -
KLMA 50363 mature LDSV Arf1p Sec3p Sec5p Sec6p Sec8p Sec10p Sec15p Exo70p Exo84p Sec4p Chc1p Clc1p | H2O [cytoplasm] + GTP [cytoplasm] + KLMA 50363 mature[Golgi] [Golgi] → H+ [cytoplasm] + phosphate [cytoplasm] + GDP [cytoplasm] + KLMA_50363_folding [cell envelope] | several | - | - | -
r_1321_19_fwd_complex_formation | KLMA_50363_folding [cell envelope] → r 1321 19 fwd complex [cytoplasm] | several | - | - | -
r_1321_19_rvs_complex_formation | KLMA_50363_folding [cell envelope] → r 1321 19 rvs complex [cytoplasm] | several | - | - | -
r_1323_19_fwd_complex_formation | KLMA_50363_folding [cell envelope] → r 1323 19 fwd complex [cytoplasm] | several | - | - | -
r_1323_19_rvs_complex_formation | KLMA_50363_folding [cell envelope] → r 1323 19 rvs complex [cytoplasm] | several | - | - | -
r_1324_19_fwd_complex_formation | KLMA_50363_folding [cell envelope] → r 1324 19 fwd complex [cytoplasm] | several | - | - | -
r_1324_19_rvs_complex_formation | KLMA_50363_folding [cell envelope] → r 1324 19 rvs complex [cytoplasm] | several | - | - | -
r_1326_12_fwd_complex_formation | KLMA_50363_folding [cell envelope] → r 1326 12 fwd complex [cytoplasm] | several | - | - | -
r_1326_12_rvs_complex_formation | KLMA_50363_folding [cell envelope] → r 1326 12 rvs complex [cytoplasm] | several | - | - | -
r_1331_19_fwd_complex_formation | KLMA_50363_folding [cell envelope] → r 1331 19 fwd complex [cytoplasm] | several | - | - | -
r_1331_19_rvs_complex_formation | KLMA_50363_folding [cell envelope] → r 1331 19 rvs complex [cytoplasm] | several | - | - | -
r_1334_19_fwd_complex_formation | KLMA_50363_folding [cell envelope] → r 1334 19 fwd complex [cytoplasm] | several | - | - | -
r_1334_19_rvs_complex_formation | KLMA_50363_folding [cell envelope] → r 1334 19 rvs complex [cytoplasm] | several | - | - | -
r_1335_19_fwd_complex_formation | KLMA_50363_folding [cell envelope] → r 1335 19 fwd complex [cytoplasm] | several | - | - | -
r_1335_19_rvs_complex_formation | KLMA_50363_folding [cell envelope] → r 1335 19 rvs complex [cytoplasm] | several | - | - | -
r_1336_19_fwd_complex_formation | KLMA_50363_folding [cell envelope] → r 1336 19 fwd complex [cytoplasm] | several | - | - | -
r_1336_19_rvs_complex_formation | KLMA_50363_folding [cell envelope] → r 1336 19 rvs complex [cytoplasm] | several | - | - | -
r_1337_19_fwd_complex_formation | KLMA_50363_folding [cell envelope] → r 1337 19 fwd complex [cytoplasm] | several | - | - | -
r_1337_19_rvs_complex_formation | KLMA_50363_folding [cell envelope] → r 1337 19 rvs complex [cytoplasm] | several | - | - | -
r_1338_19_fwd_complex_formation | KLMA_50363_folding [cell envelope] → r 1338 19 fwd complex [cytoplasm] | several | - | - | -
r_1338_19_rvs_complex_formation | KLMA_50363_folding [cell envelope] → r 1338 19 rvs complex [cytoplasm] | several | - | - | -
r_1339_19_fwd_complex_formation | KLMA_50363_folding [cell envelope] → r 1339 19 fwd complex [cytoplasm] | several | - | - | -
r_1339_19_rvs_complex_formation | KLMA_50363_folding [cell envelope] → r 1339 19 rvs complex [cytoplasm] | several | - | - | -
r_1343_19_fwd_complex_formation | KLMA_50363_folding [cell envelope] → r 1343 19 fwd complex [cytoplasm] | several | - | - | -
r_1343_19_rvs_complex_formation | KLMA_50363_folding [cell envelope] → r 1343 19 rvs complex [cytoplasm] | several | - | - | -
r_1344_19_fwd_complex_formation | KLMA_50363_folding [cell envelope] → r 1344 19 fwd complex [cytoplasm] | several | - | - | -
r_1344_19_rvs_complex_formation | KLMA_50363_folding [cell envelope] → r 1344 19 rvs complex [cytoplasm] | several | - | - | -
r_1350_19_fwd_complex_formation | KLMA_50363_folding [cell envelope] → r 1350 19 fwd complex [cytoplasm] | several | - | - | -
r_1350_19_rvs_complex_formation | KLMA_50363_folding [cell envelope] → r 1350 19 rvs complex [cytoplasm] | several | - | - | -
r_1355_19_fwd_complex_formation | KLMA_50363_folding [cell envelope] → r 1355 19 fwd complex [cytoplasm] | several | - | - | -
r_1355_19_rvs_complex_formation | KLMA_50363_folding [cell envelope] → r 1355 19 rvs complex [cytoplasm] | several | - | - | -
r_1380_17_fwd_complex_formation | KLMA_50363_folding [cell envelope] → r 1380 17 fwd complex [cytoplasm] | several | - | - | -
r_1380_17_rvs_complex_formation | KLMA_50363_folding [cell envelope] → r 1380 17 rvs complex [cytoplasm] | several | - | - | -
r_1381_17_fwd_complex_formation | KLMA_50363_folding [cell envelope] → r 1381 17 fwd complex [cytoplasm] | several | - | - | -
r_1381_17_rvs_complex_formation | KLMA_50363_folding [cell envelope] → r 1381 17 rvs complex [cytoplasm] | several | - | - | -
r_1382_20_fwd_complex_formation | KLMA_50363_folding [cell envelope] → r 1382 20 fwd complex [cytoplasm] | several | - | - | -
r_1382_20_rvs_complex_formation | KLMA_50363_folding [cell envelope] → r 1382 20 rvs complex [cytoplasm] | several | - | - | -
r_1383_8_fwd_complex_formation | KLMA_50363_folding [cell envelope] → r 1383 8 fwd complex [cytoplasm] | several | - | - | -
r_1383_8_rvs_complex_formation | KLMA_50363_folding [cell envelope] → r 1383 8 rvs complex [cytoplasm] | several | - | - | -
r_1390_19_fwd_complex_formation | KLMA_50363_folding [cell envelope] → r 1390 19 fwd complex [cytoplasm] | several | - | - | -
r_1390_19_rvs_complex_formation | KLMA_50363_folding [cell envelope] → r 1390 19 rvs complex [cytoplasm] | several | - | - | -
r_1392_13_fwd_complex_formation | KLMA_50363_folding [cell envelope] → r 1392 13 fwd complex [cytoplasm] | several | - | - | -
r_1392_13_rvs_complex_formation | KLMA_50363_folding [cell envelope] → r 1392 13 rvs complex [cytoplasm] | several | - | - | -
r_1395_12_fwd_complex_formation | KLMA_50363_folding [cell envelope] → r 1395 12 fwd complex [cytoplasm] | several | - | - | -
r_1395_12_rvs_complex_formation | KLMA_50363_folding [cell envelope] → r 1395 12 rvs complex [cytoplasm] | several | - | - | -
r_1398_19_fwd_complex_formation | KLMA_50363_folding [cell envelope] → r 1398 19 fwd complex [cytoplasm] | several | - | - | -
r_1398_19_rvs_complex_formation | KLMA_50363_folding [cell envelope] → r 1398 19 rvs complex [cytoplasm] | several | - | - | -
r_1426_12_fwd_complex_formation | KLMA_50363_folding [cell envelope] → r 1426 12 fwd complex [cytoplasm] | several | - | - | -
r_1426_12_rvs_complex_formation | KLMA_50363_folding [cell envelope] → r 1426 12 rvs complex [cytoplasm] | several | - | - | -
r_1434_12_fwd_complex_formation | KLMA_50363_folding [cell envelope] → r 1434 12 fwd complex [cytoplasm] | several | - | - | -
r_1434_12_rvs_complex_formation | KLMA_50363_folding [cell envelope] → r 1434 12 rvs complex [cytoplasm] | several | - | - | -
KLMA_50364_Post_translation_PSTA_sec_BIP_NEFS_complex | 14 ATP [cytoplasm] + 14 H2O [cytoplasm] + KLMA 50364 translocate 3 [cytoplasm] → 14 H+ [cytoplasm] + 14 ADP [cytoplasm] + 14 phosphate [cytoplasm] + KLMA_50364 [endoplasmic reticulum] | several | - | - | -
KLMA_50364_Survaliancecplx formation of misfoled protein_Yos9p_Hrd1p_Hrd3p | 8 Ubiquitin for Transfer [cytoplasm] + KLMA_50364_misf_G5 [endoplasmic reticulum] → 8 Ubiquitin [cytoplasm] + KLMA 50364 misf G6 [cytoplasm] | several | - | - | -
KLMA 50364 mature LDSV Arf1p Sec3p Sec5p Sec6p Sec8p Sec10p Sec15p Exo70p Exo84p Sec4p Chc1p Clc1p | H2O [cytoplasm] + GTP [cytoplasm] + KLMA 50364 mature[Golgi] [Golgi] → H+ [cytoplasm] + phosphate [cytoplasm] + GDP [cytoplasm] + KLMA_50364_folding [cell envelope] | several | - | - | -
r_1321_20_fwd_complex_formation | KLMA_50364_folding [cell envelope] → r 1321 20 fwd complex [cytoplasm] | several | - | - | -
r_1321_20_rvs_complex_formation | KLMA_50364_folding [cell envelope] → r 1321 20 rvs complex [cytoplasm] | several | - | - | -